Vitamin B2 metabolism in Streptococcus agalactiae CCUG 37736
Subsystem of AGORA2 Streptococcus agalactiae CCUG 37736, a genome-scale metabolic model of Streptococcus agalactiae CCUG 37736, version 2.01. It holds 13 reactions and 15 genes.

1. 3,4-Dihydroxy-2-butanone-4-phosphate synthase, EC 4.1.99.12
   D-ribulose 5-phosphate(2-) => 3,4-dihydroxy-2-butanone 4-phosphate + Formate + proton  (cytosol)
   Genes: 1105258.3.1691_6.peg

2. riboflavin synthase, EC 2.5.1.9
   4-(1-D-Ribitylamino)-5-aminouracil + 3,4-dihydroxy-2-butanone 4-phosphate => 6,7-Dimethyl-8-(1-D-ribityl)lumazine + 2 Water + hydrogenphosphate  (cytosol)
   Genes: 1105258.3.1690_8.peg

3. riboflavin synthase, EC 2.5.1.9
   2 6,7-Dimethyl-8-(1-D-ribityl)lumazine => 4-(1-D-Ribitylamino)-5-aminouracil + Riboflavin  (cytosol)
   Genes: 1105258.3.1692_10.peg

4. Riboflavin Kinase, EC 2.7.1.26
   ATP + Riboflavin => ADP + FMN + proton  (cytosol)
   Genes: 1105258.3.695_19_17.peg

5. FMN Adenylyltransferase, EC 2.7.7.2
   ATP + FMN + proton => Flavin adenine dinucleotide oxidized + Diphosphate  (cytosol)
   Genes: 1105258.3.695_19_17.peg

6. FMN reductase, EC 1.5.1.29
   FMN + proton + Nicotinamide adenine dinucleotide - reduced => Reduced FMN + Nicotinamide adenine dinucleotide  (cytosol)
   Genes: QOR44_RS05405 or WP_000673647.1

7. diaminohydroxyphosphoribosylaminopryrimidine deaminase (25drapp), EC 3.5.4.26
   2,5-Diamino-6-(ribosylamino)-4-(3H)-pyrimidinone 5-phosphate + Water + proton => 5-Amino-6-(5-phosphoribosylamino)uracil + Ammonium  (cytosol)
   Genes: 1105258.3.1693_2_5.peg

8. 5-amino-6-(5-phosphoribosylamino)uracil reductase, EC 1.1.1.193
   5-Amino-6-(5-phosphoribosylamino)uracil + proton + Nicotinamide adenine dinucleotide phosphate - reduced => 5-Amino-6-(5-phosphoribitylamino)uracil + Nicotinamide adenine dinucleotide phosphate  (cytosol)
   Genes: 1105258.3.1693_2_5.peg

9. pyrimidine phosphatase, EC 3.1.3.-
   5-Amino-6-(5-phosphoribitylamino)uracil + Water => 4-(1-D-Ribitylamino)-5-aminouracil + hydrogenphosphate  (cytosol)

10. GTP cyclohydrolase II, EC 3.5.4.25
   GTP + 3 Water => 2,5-Diamino-6-hydroxy-4-(5-phosphoribosylamino)-pyrimidine + Formate + 2 proton + Diphosphate  (cytosol)
   Genes: 1105258.3.1691_6.peg

11. diaminohydroxyphosphoribosylaminopyrimidine deaminase, EC 3.5.4.26
   2,5-Diamino-6-hydroxy-4-(5-phosphoribosylamino)-pyrimidine + Water + proton => 5-Amino-6-(5-phosphoribosylamino)uracil + Ammonium  (cytosol)
   Genes: SAG0059_RS112710 and SAG0059_RS112710

12. GTP diphosphokinase, EC 2.7.6.5
   ATP + GTP => AMP + Guanosine 3-diphosphate 5-triphosphate + proton  (cytosol)
   Genes: SAG0059_RS114325 or (WP_000449644.1 or SAG0059_RS117755 or SAG0059_RS111325 or WP_000061344.1 or QOR44_RS09180)

13. 5-Nucleotidase (dTMP), EC 3.1.3.35, 3.1.3.5, 3.1.3.89
   Water + NMN => hydrogenphosphate + N-Ribosylnicotinamide  (cytosol)
   Genes: SAG0059_RS111305